Organism: Bos taurus
Category: Metabolic

Summary:
A triglyceride (TG, triacylglycerol, TAG, or triacylglyceride) is an ester derived from glycerol and three fatty acids. Triglycerides are the main constituents of body fat in humans and other animals, as well as vegetable fat. They are also present in the blood to enable the bidirectional transference of adipose fat and blood glucose from the liver, and are a major component of human skin oils (Wikipedia). De novo biosynthesis of triglycerides is also known as the phosphatidic acid pathway, and it is mainly associated with the liver and adipose tissue. All membrane-localized enzymes are coloured dark green in the image. First, dihydroxyacetone phosphate (or glycerone phosphate) from glycolysis is used by the cytosolic enzyme glycerol-3-phosphate dehydrogenase [NAD(+)] to synthesize sn-glycerol 3-phosphate. Second, the mitochondrial outer membrane enzyme glycerol-3-phosphate acyltransferase esterifies an acyl-group to the sn-1 position of sn-glycerol 3-phosphate to form 1-acyl-sn-glycerol 3-phosphate (lysophosphatidic acid or LPA). The next three steps are localized to the endoplasmic reticulum membrane. The enzyme 1-acyl-sn-glycerol-3-phosphate acyltransferase converts LPA into phosphatidic acid (1,2-diacyl-sn-glycerol 3-phosphate) by esterifying an acyl-group to the sn-2 position of the glycerol backbone. Next, magnesium-dependent phosphatidate phosphatase catalyzes the conversion of phosphatidic acid into diacylglycerol. Last, the enzyme diacylglycerol O-acyltransferase synthesizes triacylglycerol from diacylglycerol and a fatty acyl-CoA.

Reactions and transport:
1. NADH + Dihydroxyacetone phosphate + Hydrogen Ion => NAD + Glycerol 3-phosphate; catalyst: Glycerol-3-phosphate dehydrogenase [NAD(+)], cytoplasmic (GPD1)
2. Oleoyl-CoA + Glycerol 3-phosphate => Coenzyme A + LPA(18:1(9Z)/0:0); catalyst: Dihydroxyacetone phosphate acyltransferase (GNPAT)
3. Transport: LPA(18:1(9Z)/0:0) [Mitochondrial Outer Membrane] => LPA(18:1(9Z)/0:0) [Endoplasmic Reticulum Membrane]
4. LPA(18:1(9Z)/0:0) + gamma-Linolenoyl-CoA => Coenzyme A + PA(18:1(9Z)/18:3(6Z,9Z,12Z)); catalyst: 1-acyl-sn-glycerol-3-phosphate acyltransferase alpha (AGPAT1)
5. Water + PA(18:1(9Z)/18:3(6Z,9Z,12Z)) => DG(18:1(9Z)/18:3(6Z,9Z,12Z)/0:0) + Phosphate; catalyst: Lipin 1 (LPIN1)
6. gamma-Linolenoyl-CoA + DG(18:1(9Z)/18:3(6Z,9Z,12Z)/0:0) => Coenzyme A + TG(18:1(9Z)/18:3(6Z,9Z,12Z)/18:3(6Z,9Z,12Z)); catalyst: Diacylglycerol O-acyltransferase 1 (DGAT1)

Linked pathways:
Glycolysis via Dihydroxyacetone phosphate

Proteins:
Glycerol-3-phosphate dehydrogenase [NAD(+)], cytoplasmic (GPD1, Q5EA88); Dihydroxyacetone phosphate acyltransferase (GNPAT, A4IF87); Lipin 1 (LPIN1, E1BPE8); Diacylglycerol O-acyltransferase 1 (DGAT1, Q8MK44); 1-acyl-sn-glycerol-3-phosphate acyltransferase alpha (AGPAT1, Q95JH2)

Metabolites:
Coenzyme A; DG(18:1(9Z)/18:3(6Z,9Z,12Z)/0:0); Dihydroxyacetone phosphate; Glycerol 3-phosphate; Hydrogen Ion; LPA(18:1(9Z)/0:0); NAD; NADH; Oleoyl-CoA; PA(18:1(9Z)/18:3(6Z,9Z,12Z)); Phosphate; TG(18:1(9Z)/18:3(6Z,9Z,12Z)/18:3(6Z,9Z,12Z)); Water; gamma-Linolenoyl-CoA

Pathway: De Novo Triacylglycerol Biosynthesis TG(18:1(9Z)/18:3(6Z,9Z,12Z)/18:3(6Z,9Z,12Z)) (SMP0075169, PW076185)